One subsystem of miBC2022_Adlercreutzia_murintestinalis_DSM112345-draft (thh32/MiMiC2), a genome-scale metabolic model of an organism or community that the file does not name: 4 reactions and 2 genes.

1. UDPglucose 4-epimerase, EC 5.1.3.2
   UDP-glucose ⇌ UDP-galactose  (cytosol)
   Genes: NODE_21_length_39988_cov_15.439378_16688_17866
   MetaNetX MNXR105057

2. UDP-D-galactopyranose furanomutase, EC 5.4.99.9
   UDP-galactose ⇌ UDP-D-galacto-1,4-furanose  (cytosol)
   Genes: NODE_27_length_19910_cov_14.567085_9426_10601
   KEGG R00505; MetaNetX MNXR105058

3. UDP-N-acetyl-D-glucosamine 4-epimerase, EC 5.1.3.7
   UDP-N-acetylglucosamine ⇌ UDP-N-acetyl-D-galactosamine  (cytosol)
   Genes: NODE_21_length_39988_cov_15.439378_16688_17866
   KEGG R00418; MetaNetX MNXR105027

4. dTDPglucose 4-epimerase, EC 5.1.3.2
   dTDPglucose ⇌ dTDP-galactose  (cytosol)
   Genes: NODE_21_length_39988_cov_15.439378_16688_17866
   KEGG R02984; MetaNetX MNXR107867

Subsystem: mycolyl-arabinogalactan-peptidoglycan complex biosynthesis